Organism: Homo sapiens
Category: Metabolite Pathway / Metabolic

Description
A triglyceride (TG, triacylglycerol, TAG, or triacylglyceride) is an ester derived from glycerol and three fatty acids. Triglycerides are the main constituents of body fat in humans and other animals, as well as vegetable fat. They are also present in the blood to enable the bidirectional transference of adipose fat and blood glucose from the liver, and are a major component of human skin oils. (Wikipedia) De novo biosynthesis of triglycerides is also known as the phosphatidic acid pathway, and it is mainly associated with the liver and adipose tissue. All membrane-localized enzymes are coloured dark green in the image. First, dihydroxyacetone phosphate (or glycerone phosphate) from glycolysis is used by the cytosolic enzyme glycerol-3-phosphate dehydrogenase [NAD(+)] to synthesize sn-glycerol 3-phosphate. Second, the mitochondrial outer membrane enzyme glycerol-3-phosphate acyltransferase esterifies an acyl-group to the sn-1 position of sn-glycerol 3-phosphate to form 1-acyl-sn-glycerol 3-phosphate (lysophosphatidic acid or LPA). The next three steps are localized to the endoplasmic reticulum membrane. The enzyme 1-acyl-sn-glycerol-3-phosphate acyltransferase converts LPA into phosphatidic acid (1,2-diacyl-sn-glycerol 3-phosphate) by esterifying an acyl-group to the sn-2 position of the glycerol backbone. Next, magnesium-dependent phosphatidate phosphatase catalyzes the conversion of phosphatidic acid into diacylglycerol. Last, the enzyme diacylglycerol O-acyltransferase synthesizes triacylglycerol from diacylglycerol and a fatty acyl-CoA.

Reactions and transport
1. NADH + Dihydroxyacetone phosphate + Hydrogen Ion => NAD + Glycerol 3-phosphate; enzyme: Glycerol-3-phosphate dehydrogenase [NAD(+)], cytoplasmic (GPD1)
2. Eicosanoyl-CoA + Glycerol 3-phosphate => Coenzyme A + LPA(20:0/0:0); enzyme: Glycerol-3-phosphate acyltransferase 1, mitochondrial (GPAM)
3. LPA(20:0/0:0) + Palmitoleyl-CoA => Coenzyme A + PA(20:0/16:1(9Z)); enzyme: 1-acyl-sn-glycerol-3-phosphate acyltransferase alpha (AGPAT1)
4. PA(20:0/16:1(9Z)) + Water => DG(20:0/16:1(9Z)/0:0) + Phosphate; enzyme: Phosphatidate phosphatase LPIN1 (LPIN1)
5. DG(20:0/16:1(9Z)/0:0) + Eicosatetraenoyl-CoA => Coenzyme A + TG(20:0/16:1(9Z)/20:4(8Z,11Z,14Z,17Z)); enzyme: Diacylglycerol O-acyltransferase 1 (DGAT1)

Linked pathways
Glycolysis via Dihydroxyacetone phosphate

Proteins
Glycerol-3-phosphate acyltransferase 1, mitochondrial (GPAM, Q9HCL2); Glycerol-3-phosphate dehydrogenase [NAD(+)], cytoplasmic (GPD1, P21695); 1-acyl-sn-glycerol-3-phosphate acyltransferase alpha (AGPAT1, Q99943); Diacylglycerol O-acyltransferase 1 (DGAT1, O75907); Phosphatidate phosphatase LPIN1 (LPIN1, Q14693)

Metabolites
Coenzyme A; DG(20:0/16:1(9Z)/0:0); Dihydroxyacetone phosphate; Eicosanoyl-CoA; Eicosatetraenoyl-CoA; Glycerol 3-phosphate; Hydrogen Ion; LPA(20:0/0:0); NAD; NADH; PA(20:0/16:1(9Z)); Palmitoleyl-CoA; Phosphate; TG(20:0/16:1(9Z)/20:4(8Z,11Z,14Z,17Z)); Water

References
PMID 18238778, PMID 21873652, PMID 16214399, PMID 8944226, PMID 24549054, PMID 7772607, PMID 14702039, PMID 17974005

Pathway: De Novo Triacylglycerol Biosynthesis TG(20:0/16:1(9Z)/20:4(8Z,11Z,14Z,17Z)) (SMP0019063, PW019938)